# Biosynthesis of secondary metabolites - Mucilaginibacter mali (part 2 of 2)
KEGG pathway mmab01110
Organism: Mucilaginibacter mali (Prokaryotes > Bacteria > Bacteroidota > Mucilaginibacter)
Derived from the reference map by orthology, which does not show that the pathway is active here.

Further reactions:
Pyruvate <=> Phosphoenolpyruvate. ATP + Pyruvate + H2O <=> AMP + Phosphoenolpyruvate + Orthophosphate (R00199, EC 2.7.9.2). Catalysed by pyruvate, water dikinase: ppsA (HQ865_06785).
Pyruvate <=> Phosphoenolpyruvate. ATP + Pyruvate <=> ADP + Phosphoenolpyruvate (R00200, EC 2.7.1.40). Catalysed by pyruvate kinase: pyk (HQ865_19440).
Pyruvate <=> Acetyl-CoA. Pyruvate + CoA + NAD+ <=> Acetyl-CoA + CO2 + NADH + H+ (R00209, EC 1.2.1.104). Catalysed by pyruvate dehydrogenase E1 component subunit alpha: pdhA (HQ865_19135); pyruvate dehydrogenase E1 component subunit beta: HQ865_24185; dihydrolipoyl dehydrogenase: lpdA; pyruvate dehydrogenase E2 component (dihydrolipoyllysine-residue acetyltransferase): HQ865_19130.
4-Coumarate <=> 4-Hydroxystyrene. 4-Coumarate <=> 4-Hydroxystyrene + CO2 (R02952, EC 4.1.1.102). Catalysed by flavin prenyltransferase: HQ865_05720.
Sinapyl alcohol <=> Syringyl lignin (R03919, EC 1.11.1.21). Catalysed by catalase-peroxidase: katG (HQ865_20150).
Dopamine <=> 3,4-Dihydroxyphenylacetaldehyde. Dopamine + H2O + Oxygen <=> 3,4-Dihydroxyphenylacetaldehyde + Ammonia + Hydrogen peroxide (R04300, EC 1.4.3.4). Catalysed by monoamine oxidase: HQ865_09585.
L-Tyrosine <=> 3-(4-Hydroxyphenyl)pyruvate. L-Tyrosine + 2-Oxoglutarate <=> 3-(4-Hydroxyphenyl)pyruvate + L-Glutamate (R00734, EC 2.6.1.1, 2.6.1.9). Catalysed by aspartate aminotransferase: HQ865_04740, HQ865_10770, HQ865_16410; histidinol-phosphate aminotransferase: hisC, HQ865_09580.
Coniferyl alcohol <=> Guaiacyl lignin (R02596, EC 1.11.1.21). Catalysed by catalase-peroxidase: katG.
4-Coumaryl alcohol <=> p-Hydroxyphenyl lignin (R04007, EC 1.11.1.21). Catalysed by catalase-peroxidase: katG.
Dimethylallyl diphosphate <=> tRNA containing 6-isopentenyladenosine. Dimethylallyl diphosphate + tRNA adenine <=> Diphosphate + tRNA containing 6-isopentenyladenosine (R01122, EC 2.5.1.75). Catalysed by tRNA dimethylallyltransferase: miaA (HQ865_17360).
Dimethylallyl diphosphate <=> 1-Hydroxy-2-methyl-2-butenyl 4-diphosphate. Dimethylallyl diphosphate + 2 Oxidized ferredoxin + H2O <=> 1-Hydroxy-2-methyl-2-butenyl 4-diphosphate + 2 Reduced ferredoxin + 2 H+ (R08210, EC 1.17.7.4). Catalysed by 4-hydroxy-3-methylbut-2-en-1-yl diphosphate reductase: HQ865_22100.
Chorismate <=> 3-[(1-Carboxyvinyl)oxy]benzoate. Chorismate <=> 3-[(1-Carboxyvinyl)oxy]benzoate + H2O (R10666, EC 4.2.1.151). Catalysed by chorismate dehydratase: HQ865_09360.
3-[(1-Carboxyvinyl)oxy]benzoate <=> 6-Amino-6-deoxyfutalosine. S-Adenosyl-L-methionine + 3-[(1-Carboxyvinyl)oxy]benzoate + H2O <=> 6-Amino-6-deoxyfutalosine + L-Methionine + HCO3- (R10667, EC 2.5.1.120). Catalysed by aminodeoxyfutalosine synthase: mqnE (HQ865_09370).
Dehypoxanthine futalosine <=> Cyclic dehypoxanthine futalosine. Dehypoxanthine futalosine + S-Adenosyl-L-methionine <=> Cyclic dehypoxanthine futalosine + 5'-Deoxyadenosine + L-Methionine (R08588, EC 1.21.98.1). Catalysed by cyclic dehypoxanthinyl futalosine synthase: mqnC (HQ865_05815).
Cyclic dehypoxanthine futalosine <=> 1,4-Dihydroxy-6-naphthoate. Cyclic dehypoxanthine futalosine <=> 1,4-Dihydroxy-6-naphthoate + Glycerone (R08589, EC 4.1.99.29). Catalysed by 5,8-dihydroxy-2-naphthoate synthase: HQ865_23200.
6-Amino-6-deoxyfutalosine <=> Futalosine. 6-Amino-6-deoxyfutalosine + H2O <=> Futalosine + Ammonia (R10695, EC 3.5.4.40). Catalysed by aminodeoxyfutalosine deaminase: HQ865_18075.
Futalosine <=> Dehypoxanthine futalosine. Futalosine + H2O <=> Dehypoxanthine futalosine + Hypoxanthine (R08587, EC 3.2.2.26). Catalysed by futalosine hydrolase: mqnB (HQ865_23210).
L-Valine <=> 3-Methyl-2-oxobutanoic acid. L-Valine + H2O + NAD+ <=> 3-Methyl-2-oxobutanoic acid + Ammonia + NADH + H+ (R01434, EC 1.4.1.9). Catalysed by leucine dehydrogenase: HQ865_12660.
L-Isoleucine <=> (S)-3-Methyl-2-oxopentanoic acid. L-Isoleucine + NAD+ + H2O <=> (S)-3-Methyl-2-oxopentanoic acid + Ammonia + NADH + H+ (R02196, EC 1.4.1.9). Catalysed by leucine dehydrogenase: HQ865_12660.
2-Oxoglutarate <=> Succinyl-CoA. 2-Oxoglutarate + CoA + NAD+ <=> Succinyl-CoA + CO2 + NADH + H+ (R08549, EC 1.2.1.105). Catalysed by 2-oxoglutarate dehydrogenase E1 component: HQ865_22470; dihydrolipoyl dehydrogenase: lpdA; 2-oxoglutarate dehydrogenase E2 component (dihydrolipoamide succinyltransferase): HQ865_09410, odhB (HQ865_22475).
L-Glutamate <=> 2-Oxoglutarate. 2 L-Glutamate + NADP+ <=> L-Glutamine + 2-Oxoglutarate + NADPH + H+ (R00114, EC 1.4.1.13). Catalysed by glutamate synthase (NADPH) large chain: gltB (HQ865_07760); glutamate synthase (NADPH) small chain: HQ865_07765.
L-Glutamate <=> L-Glutamyl 5-phosphate. ATP + L-Glutamate <=> ADP + L-Glutamyl 5-phosphate (R00239, EC 2.7.2.11). Catalysed by glutamate 5-kinase: proB (HQ865_23170).
N-Acetyl-L-glutamate <=> N-Acetyl-L-glutamate 5-phosphate. ATP + N-Acetyl-L-glutamate <=> ADP + N-Acetyl-L-glutamate 5-phosphate (R02649, EC 2.7.2.8). Catalysed by acetylglutamate kinase: argB (HQ865_10315).
Uroporphyrinogen I <=> Coproporphyrinogen I. Uroporphyrinogen I <=> Coproporphyrinogen I + 4 CO2 (R04972, EC 4.1.1.37). Catalysed by uroporphyrinogen decarboxylase: HQ865_13935.
Protoporphyrin <=> Magnesium protoporphyrin. ATP + Protoporphyrin + Magnesium cation + H2O <=> ADP + Orthophosphate + Magnesium protoporphyrin + 2 H+ (R03877, EC 6.6.1.1). Catalysed by magnesium chelatase subunit I: HQ865_03190.
Heme <=> Heme O. Heme + H2O + trans,trans-Farnesyl diphosphate <=> Heme O + Diphosphate (R07411, EC 2.5.1.141). Catalysed by heme o synthase: cyoE (HQ865_15850).
Heme O <=> Heme A. Heme O + H2O + 2 Acceptor <=> Heme A + 2 Reduced acceptor (R07412, EC 1.17.99.9). Catalysed by heme a synthase: HQ865_15855, HQ865_25615.
3-Phospho-D-glycerate <=> 3-Phospho-D-glyceroyl phosphate. ATP + 3-Phospho-D-glycerate <=> ADP + 3-Phospho-D-glyceroyl phosphate (R01512, EC 2.7.2.3). Catalysed by phosphoglycerate kinase: HQ865_11855.
3-Phospho-D-glycerate <=> 3-Phosphonooxypyruvate. 3-Phospho-D-glycerate + NAD+ <=> 3-Phosphonooxypyruvate + NADH + H+ (R01513, EC 1.1.1.95). Catalysed by D-3-phosphoglycerate dehydrogenase / 2-oxoglutarate reductase: HQ865_09970, HQ865_16330, HQ865_17460, HQ865_22250.
L-Serine <=> Pyruvate. L-Serine <=> Pyruvate + Ammonia (R00220, EC 4.3.1.17, 4.3.1.19). Catalysed by L-serine dehydratase: HQ865_00430; threonine dehydratase: ilvA (HQ865_05140).
O-Phospho-L-serine <=> 3-Phosphonooxypyruvate. O-Phospho-L-serine + 2-Oxoglutarate <=> 3-Phosphonooxypyruvate + L-Glutamate (R04173, EC 2.6.1.52). Catalysed by phosphoserine aminotransferase: serC (HQ865_09975).
L-Serine <=> L-Cysteine. L-Serine + Hydrogen sulfide <=> L-Cysteine + H2O (R00891, EC 4.2.1.22). Catalysed by cystathionine beta-synthase: HQ865_07835.
L-Serine <=> L-Cystathionine. L-Serine + L-Homocysteine <=> L-Cystathionine + H2O (R01290, EC 4.2.1.22). Catalysed by cystathionine beta-synthase: HQ865_07835.
L-Cystathionine <=> L-Cysteine. L-Cystathionine + H2O <=> L-Cysteine + Ammonia + 2-Oxobutanoate (R01001, EC 4.4.1.1). Catalysed by cystathionine gamma-lyase: HQ865_05875.
L-Homocysteine <=> L-Methionine. 5-Methyltetrahydrofolate + L-Homocysteine <=> Tetrahydrofolate + L-Methionine (R00946, EC 2.1.1.13). Catalysed by 5-methyltetrahydrofolate--homocysteine methyltransferase: metH (HQ865_20005).
2-(2'-Methylthio)ethylmalic acid <=> 3-(2'-Methylthio)ethylmalic acid (R08620, EC 4.2.1.170). Catalysed by 3-isopropylmalate/(R)-2-methylmalate dehydratase large subunit: leuC.
2-Oxo-5-methylthiopentanoic acid <=> Homomethionine. 2-Oxo-5-methylthiopentanoic acid + L-Amino acid <=> Homomethionine + 2-Oxo acid (R08622, EC 2.6.1.-). Catalysed by branched-chain amino acid aminotransferase: HQ865_04990, HQ865_18300.
L-Homocysteine <=> L-Methionine. 5-Methyltetrahydropteroyltri-L-glutamate + L-Homocysteine <=> Tetrahydropteroyltri-L-glutamate + L-Methionine (R04405, EC 2.1.1.14). Catalysed by 5-methyltetrahydropteroyltriglutamate--homocysteine methyltransferase: metE (HQ865_16890).
2-Phospho-D-glycerate <=> Phosphoenolpyruvate. 2-Phospho-D-glycerate <=> Phosphoenolpyruvate + H2O (R00658, EC 4.2.1.11). Catalysed by enolase 1/2/3: eno (HQ865_00610).
2-Phospho-D-glycerate <=> 3-Phospho-D-glycerate (R01518, EC 5.4.2.11, 5.4.2.12). Catalysed by 2,3-bisphosphoglycerate-dependent phosphoglycerate mutase: gpmA (HQ865_09770); 2,3-bisphosphoglycerate-independent phosphoglycerate mutase: HQ865_06055.
Ammonia <=> L-Glutamine. L-Glutamine + H2O <=> L-Glutamate + Ammonia (R00256, EC 3.5.1.2, 6.3.5.5). Catalysed by carbamoyl-phosphate synthase large subunit: HQ865_08465, carB; carbamoyl-phosphate synthase small subunit: carA; phosphoribosylformylglycinamidine synthase subunit PurQ / glutaminase: purQ (HQ865_00235).
L-Proline <=> (S)-1-Pyrroline-5-carboxylate. L-Proline + NAD+ <=> (S)-1-Pyrroline-5-carboxylate + NADH + H+ (R01248, EC 1.5.1.2). Catalysed by pyrroline-5-carboxylate reductase: proC (HQ865_10320).
L-Proline <=> (S)-1-Pyrroline-5-carboxylate. L-Proline + NADP+ <=> (S)-1-Pyrroline-5-carboxylate + NADPH + H+ (R01251, EC 1.5.1.2). Catalysed by pyrroline-5-carboxylate reductase: proC.
L-Proline <=> (S)-1-Pyrroline-5-carboxylate. L-Proline + Quinone <=> (S)-1-Pyrroline-5-carboxylate + Hydroquinone (R01253, EC 1.5.5.2). Catalysed by proline dehydrogenase: HQ865_03320.
ATP + Glycerol <=> ADP + sn-Glycerol 3-phosphate (R00847, EC 2.7.1.30). Catalysed by glycerol kinase: glpK (HQ865_03560), glpK (HQ865_12960).
CDP-diacylglycerol <=> Phosphatidylserine. CDP-diacylglycerol + L-Serine <=> CMP + Phosphatidylserine (R01800, EC 2.7.8.8). Catalysed by CDP-diacylglycerol---serine O-phosphatidyltransferase: HQ865_12390.
Phosphatidate <=> CDP-diacylglycerol. CTP + Phosphatidate <=> Diphosphate + CDP-diacylglycerol (R01799, EC 2.7.7.41). Catalysed by phosphatidate cytidylyltransferase: HQ865_21185.
Phosphatidate <=> 1-Acyl-sn-glycerol 3-phosphate. Phosphatidate + CoA <=> 1-Acyl-sn-glycerol 3-phosphate + Acyl-CoA (R02241, EC 2.3.1.51). Catalysed by 1-acyl-sn-glycerol-3-phosphate acyltransferase: HQ865_07650, HQ865_07655, HQ865_23060.
Phosphatidylcholine <=> 1,2-Diacyl-sn-glycerol. Phosphatidylcholine + H2O <=> 1,2-Diacyl-sn-glycerol + Choline phosphate (R01312, EC 3.1.4.3). Catalysed by phospholipase C: HQ865_01875, HQ865_10875, HQ865_22940.
1,2-Diacyl-sn-glycerol <=> Phosphatidate. ATP + 1,2-Diacyl-sn-glycerol <=> ADP + Phosphatidate (R02240, EC 2.7.1.107). Catalysed by diacylglycerol kinase (ATP): HQ865_22105.
Phosphatidylethanolamine <=> 1,2-Diacyl-sn-glycerol. Phosphatidylethanolamine + H2O <=> 1,2-Diacyl-sn-glycerol + Ethanolamine phosphate (R02052, EC 3.1.4.3). Catalysed by phospholipase C: HQ865_01875, HQ865_10875, HQ865_22940.
ADP <=> ATP. ATP + NDP <=> ADP + Nucleoside triphosphate (R00331, EC 2.7.4.6). Catalysed by nucleoside-diphosphate kinase: HQ865_17000.
L-Glutamate 5-semialdehyde <=> L-Glutamyl 5-phosphate. L-Glutamate 5-semialdehyde + Orthophosphate + NADP+ <=> L-Glutamyl 5-phosphate + NADPH + H+ (R03313, EC 1.2.1.41). Catalysed by glutamate-5-semialdehyde dehydrogenase: HQ865_23175.
N-Acetyl-L-glutamate 5-semialdehyde <=> N-Acetyl-L-glutamate 5-phosphate. N-Acetyl-L-glutamate 5-semialdehyde + Orthophosphate + NADP+ <=> N-Acetyl-L-glutamate 5-phosphate + NADPH + H+ (R03443, EC 1.2.1.38). Catalysed by N-acetyl-gamma-glutamyl-phosphate reductase: HQ865_02680.
sn-Glycerol 3-phosphate <=> Glycerone phosphate. sn-Glycerol 3-phosphate + NAD+ <=> Glycerone phosphate + NADH + H+ (R00842, EC 1.1.1.94). Catalysed by glycerol-3-phosphate dehydrogenase (NAD(P)+): HQ865_22450.
sn-Glycerol 3-phosphate <=> Glycerone phosphate. sn-Glycerol 3-phosphate + NADP+ <=> Glycerone phosphate + NADPH + H+ (R00844, EC 1.1.1.94). Catalysed by glycerol-3-phosphate dehydrogenase (NAD(P)+): HQ865_22450.
sn-Glycerol 3-phosphate <=> Glycerone phosphate. sn-Glycerol 3-phosphate + FAD <=> Glycerone phosphate + FADH2 (R00848, EC 1.1.5.3). Catalysed by glycerol-3-phosphate dehydrogenase: HQ865_13010.
sn-Glycerol 3-phosphate <=> 1-Acyl-sn-glycerol 3-phosphate. Acyl phosphate + sn-Glycerol 3-phosphate <=> 1-Acyl-sn-glycerol 3-phosphate + Orthophosphate (R12241, EC 2.3.1.275). Catalysed by acyl phosphate:glycerol-3-phosphate acyltransferase: plsY (HQ865_06105).
D-Ribulose 5-phosphate <=> D-Xylulose 5-phosphate (R01529, EC 5.1.3.1). Catalysed by ribulose-phosphate 3-epimerase: HQ865_05550.
2-Polyprenyl-6-methoxy-1,4-benzoquinone <=> 2-Polyprenyl-3-methyl-6-methoxy-1,4-benzoquinone. 2-Polyprenyl-6-methoxy-1,4-benzoquinone + S-Adenosyl-L-methionine <=> 2-Polyprenyl-3-methyl-6-methoxy-1,4-benzoquinone + S-Adenosyl-L-homocysteine (R08774). Catalysed by demethylmenaquinone methyltransferase / 2-methoxy-6-polyprenyl-1,4-benzoquinol methylase: ubiE.
D-Fructose 6-phosphate <=> D-Fructose 1,6-bisphosphate. ATP + D-Fructose 6-phosphate <=> ADP + D-Fructose 1,6-bisphosphate (R00756, EC 2.7.1.11). Catalysed by 6-phosphofructokinase 1: pfkA (HQ865_11580), pfkA (HQ865_24545).
D-Fructose 1,6-bisphosphate <=> Glycerone phosphate + D-Glyceraldehyde 3-phosphate (R01068, EC 4.1.2.13). Catalysed by fructose-bisphosphate aldolase, class II: fbaA (HQ865_12565).
D-Glyceraldehyde 3-phosphate <=> Glycerone phosphate (R01015, EC 5.3.1.1). Catalysed by triosephosphate isomerase (TIM): HQ865_14280.
D-Glyceraldehyde 3-phosphate <=> 3-Phospho-D-glyceroyl phosphate. D-Glyceraldehyde 3-phosphate + Orthophosphate + NAD+ <=> 3-Phospho-D-glyceroyl phosphate + NADH + H+ (R01061, EC 1.2.1.12). Catalysed by glyceraldehyde 3-phosphate dehydrogenase (phosphorylating): gap (HQ865_11590), gap (HQ865_11865).
D-Glyceraldehyde 3-phosphate + D-Fructose 6-phosphate <=> D-Erythrose 4-phosphate + D-Xylulose 5-phosphate. D-Fructose 6-phosphate + D-Glyceraldehyde 3-phosphate <=> D-Erythrose 4-phosphate + D-Xylulose 5-phosphate (R01067, EC 2.2.1.1). Catalysed by transketolase: HQ865_03250, HQ865_03255, HQ865_03380, HQ865_03385, HQ865_03585, HQ865_03590, tkt (HQ865_14555).
D-Glyceraldehyde 3-phosphate + Sedoheptulose 7-phosphate <=> D-Xylulose 5-phosphate + D-Ribose 5-phosphate. Sedoheptulose 7-phosphate + D-Glyceraldehyde 3-phosphate <=> D-Ribose 5-phosphate + D-Xylulose 5-phosphate (R01641, EC 2.2.1.1). Catalysed by transketolase: HQ865_03250, HQ865_03255, HQ865_03380, HQ865_03385, HQ865_03585, HQ865_03590, tkt.
D-Ribose 5-phosphate <=> 5-Phospho-alpha-D-ribose 1-diphosphate. ATP + D-Ribose 5-phosphate <=> AMP + 5-Phospho-alpha-D-ribose 1-diphosphate (R01049, EC 2.7.6.1). Catalysed by ribose-phosphate pyrophosphokinase: HQ865_08880, HQ865_17955.
D-Ribose 5-phosphate <=> D-Ribulose 5-phosphate (R01056, EC 5.3.1.6). Catalysed by ribose 5-phosphate isomerase A: rpiA (HQ865_14550); ribose 5-phosphate isomerase B: rpiB (HQ865_23880).
D-Glyceraldehyde 3-phosphate + Sedoheptulose 7-phosphate <=> D-Erythrose 4-phosphate + D-Fructose 6-phosphate. Sedoheptulose 7-phosphate + D-Glyceraldehyde 3-phosphate <=> D-Erythrose 4-phosphate + D-Fructose 6-phosphate (R08575, EC 2.2.1.2). Catalysed by transaldolase: fsa (HQ865_02770), tal (HQ865_14545).
D-Fructose 6-phosphate <=> D-Fructose 1,6-bisphosphate. D-Fructose 1,6-bisphosphate + H2O <=> D-Fructose 6-phosphate + Orthophosphate (R00762, EC 3.1.3.11). Catalysed by fructose-1,6-bisphosphatase I: fbp (HQ865_09885).
2-Oxoadipate <=> Glutaryl-CoA. 2-Oxoadipate + CoA + NAD+ <=> Glutaryl-CoA + CO2 + NADH + H+ (R01933, EC 1.2.1.-). Catalysed by dihydrolipoyl dehydrogenase: lpdA; 2-oxoglutarate dehydrogenase E2 component (dihydrolipoamide succinyltransferase): HQ865_09410, odhB.
Glutaryl-CoA <=> Crotonoyl-CoA. Glutaryl-CoA + Electron-transferring flavoprotein <=> Crotonoyl-CoA + Reduced electron-transferring flavoprotein + CO2 (R02488, EC 1.3.8.6). Catalysed by glutaryl-CoA dehydrogenase: HQ865_05520.
Deacetylcephalosporin C <=> Cephalosporin C. Cephalosporin C + H2O <=> Deacetylcephalosporin C + Acetate (R03062, EC 3.1.1.41). Catalysed by cephalosporin-C deacetylase: HQ865_13775, HQ865_23565.
Indole <=> L-Tryptophan. L-Serine + Indole <=> L-Tryptophan + H2O (R00674, EC 4.2.1.20). Catalysed by tryptophan synthase alpha chain: HQ865_12085; tryptophan synthase beta chain: trpB.
L-Arginine <=> L-Citrulline. L-Arginine + H2O <=> L-Citrulline + Ammonia (R00552, EC 3.5.3.6). Catalysed by arginine deiminase: HQ865_11810.
L-Arginine <=> Agmatine. L-Arginine <=> Agmatine + CO2 (R00566, EC 4.1.1.19). Catalysed by arginine decarboxylase: HQ865_14180.
Agmatine <=> N-Carbamoylputrescine. Agmatine + H2O <=> N-Carbamoylputrescine + Ammonia (R01416, EC 3.5.3.12). Catalysed by agmatine deiminase: HQ865_16370.
Propanoyl-CoA <=> (S)-Methylmalonyl-CoA. ATP + Propanoyl-CoA + HCO3- <=> ADP + Orthophosphate + (S)-Methylmalonyl-CoA (R01859, EC 6.4.1.3). Catalysed by propionyl-CoA carboxylase beta subunit: HQ865_04575.
Prephenate <=> 3-(4-Hydroxyphenyl)pyruvate. Prephenate + NADP+ <=> 3-(4-Hydroxyphenyl)pyruvate + CO2 + NADPH + H+ (R01730, EC 1.3.1.13). Catalysed by prephenate dehydrogenase (NADP+): HQ865_17910.
Isocitrate <=> Oxalosuccinate. Isocitrate + NADP+ <=> Oxalosuccinate + NADPH + H+ (R01899, EC 1.1.1.42). Catalysed by isocitrate dehydrogenase: HQ865_06940, HQ865_10670.
Oxalosuccinate <=> 2-Oxoglutarate. Oxalosuccinate <=> 2-Oxoglutarate + CO2 (R00268, EC 1.1.1.42). Catalysed by isocitrate dehydrogenase: HQ865_06940, HQ865_10670.
(S)-Malate <=> Oxaloacetate. (S)-Malate + Quinone <=> Oxaloacetate + Hydroquinone (R00361, EC 1.1.5.4). Catalysed by malate dehydrogenase (quinone): HQ865_07300.
(S)-Malate <=> Fumarate. (S)-Malate <=> Fumarate + H2O (R01082, EC 4.2.1.2). Catalysed by fumarate hydratase, class II: fumC (HQ865_24215).
alpha-D-Glucose 6-phosphate <=> beta-D-Glucose 6-phosphate (R02739, EC 5.3.1.9). Catalysed by glucose-6-phosphate isomerase: pgi (HQ865_14700).
beta-D-Glucose 6-phosphate <=> D-Glucono-1,5-lactone 6-phosphate. beta-D-Glucose 6-phosphate + NADP+ <=> D-Glucono-1,5-lactone 6-phosphate + NADPH + H+ (R02736, EC 1.1.1.363, 1.1.1.49). Catalysed by glucose-6-phosphate 1-dehydrogenase: zwf (HQ865_14530).
D-Glucono-1,5-lactone 6-phosphate <=> 6-Phospho-D-gluconate. D-Glucono-1,5-lactone 6-phosphate + H2O <=> 6-Phospho-D-gluconate (R02035, EC 3.1.1.31). Catalysed by 6-phosphogluconolactonase: pgl (HQ865_14525); 6-phosphogluconolactonase: HQ865_21260.
6-Phospho-D-gluconate <=> D-Ribulose 5-phosphate. 6-Phospho-D-gluconate + NADP+ <=> D-Ribulose 5-phosphate + CO2 + NADPH + H+ (R01528, EC 1.1.1.44). Catalysed by 6-phosphogluconate dehydrogenase: gndA (HQ865_14535).
6-Phospho-D-gluconate <=> D-Ribulose 5-phosphate. 6-Phospho-D-gluconate + NAD+ <=> D-Ribulose 5-phosphate + CO2 + NADH + H+ (R10221, EC 1.1.1.343). Catalysed by 6-phosphogluconate dehydrogenase: gndA.
beta-D-Glucose 6-phosphate <=> D-Glucono-1,5-lactone 6-phosphate. beta-D-Glucose 6-phosphate + NAD+ <=> D-Glucono-1,5-lactone 6-phosphate + NADH + H+ (R10907, EC 1.1.1.363). Catalysed by glucose-6-phosphate 1-dehydrogenase: zwf.
alpha-D-Glucose 6-phosphate <=> beta-D-Fructose 6-phosphate (R02740, EC 5.3.1.9). Catalysed by glucose-6-phosphate isomerase: pgi.
alpha-D-Glucose 6-phosphate <=> D-Fructose 6-phosphate (R13199, EC 5.3.1.9). Catalysed by glucose-6-phosphate isomerase: pgi.
D-Glucono-1,5-lactone <=> D-Gluconic acid. D-Glucono-1,5-lactone + H2O <=> D-Gluconic acid (R01519, EC 3.1.1.17). Catalysed by gluconolactonase: HQ865_09830.
D-Gluconic acid <=> 6-Phospho-D-gluconate. ATP + D-Gluconic acid <=> ADP + 6-Phospho-D-gluconate (R01737, EC 2.7.1.12). Catalysed by gluconokinase: HQ865_23120.
D-Glucose 6-phosphate <=> D-Fructose 6-phosphate (R00771, EC 5.3.1.9). Catalysed by glucose-6-phosphate isomerase: pgi.
D-Glucose 6-phosphate <=> 1D-myo-Inositol 3-phosphate (R07324, EC 5.5.1.4). Catalysed by myo-inositol-1-phosphate synthase: HQ865_14455.
1D-myo-Inositol 3-phosphate <=> myo-Inositol. 1D-myo-Inositol 3-phosphate + H2O <=> myo-Inositol + Orthophosphate (R01187, EC 3.1.3.25). Catalysed by myo-inositol-1(or 4)-monophosphatase: HQ865_05745, HQ865_17440.
Starch <=> D-Glucose 1-phosphate. Starch + Orthophosphate <=> Amylose + D-Glucose 1-phosphate (R02111, EC 2.4.1.1). Catalysed by pullulanase: pulA (HQ865_14910).
L-Homoserine <=> O-Succinyl-L-homoserine. Succinyl-CoA + L-Homoserine <=> CoA + O-Succinyl-L-homoserine (R01777, EC 2.3.1.46). Catalysed by homoserine O-acetyltransferase/O-succinyltransferase: metX (HQ865_09385).
O-Succinyl-L-homoserine <=> Succinate + L-Cystathionine. O-Succinyl-L-homoserine + L-Cysteine <=> L-Cystathionine + Succinate (R03260, EC 2.5.1.48). Catalysed by cystathionine gamma-synthase: HQ865_09380.
Succinate <=> Succinyl-CoA. ATP + Succinate + CoA <=> ADP + Orthophosphate + Succinyl-CoA (R00405, EC 6.2.1.5). Catalysed by succinyl-CoA synthetase alpha subunit: sucD (HQ865_17830); succinyl-CoA synthetase beta subunit: sucC (HQ865_14230).
Succinate <=> Fumarate. Quinone + Succinate <=> Hydroquinone + Fumarate (R02164, EC 1.3.5.1). Catalysed by succinate dehydrogenase flavoprotein subunit: HQ865_22875; succinate dehydrogenase iron-sulfur subunit: HQ865_22880; succinate dehydrogenase cytochrome b subunit: HQ865_22870.
L-Threonine <=> Glycine. L-Threonine <=> Glycine + Acetaldehyde (R00751, EC 4.1.2.48). Catalysed by threonine aldolase: HQ865_10630.
L-Threonine <=> 2-Oxobutanoate. L-Threonine <=> 2-Oxobutanoate + Ammonia (R00996, EC 4.3.1.19). Catalysed by threonine dehydratase: ilvA.
Penicillin <=> 6-Aminopenicillanate. Penicillin + H2O <=> Carboxylate + 6-Aminopenicillanate (R02170, EC 3.5.1.11). Catalysed by penicillin G amidase: HQ865_07685.
Penicillin <=> Penicilloic acid. Penicillin + H2O <=> Penicilloic acid (R06363, EC 3.5.2.6). Catalysed by beta-lactamase class A: bla (HQ865_13050).
Fe-coproporphyrin III <=> Coproporphyrin III. Fe-coproporphyrin III + 2 H+ <=> Coproporphyrin III + Fe2+ (R11329, EC 4.99.1.9). Catalysed by protoporphyrin/coproporphyrin ferrochelatase: hemH.
Aminofructose 6-phosphate <=> Iminoerythrose 4-phosphate. Aminofructose 6-phosphate + D-Ribose 5-phosphate <=> Iminoerythrose 4-phosphate + Sedoheptulose 7-phosphate (R06590, EC 2.2.1.1). Catalysed by transketolase: HQ865_03250, HQ865_03255, HQ865_03380, HQ865_03385, HQ865_03585, HQ865_03590, tkt.
AMP <=> ADP. ATP + AMP <=> 2 ADP (R00127, EC 2.7.4.3). Catalysed by adenylate kinase: HQ865_05805.
IMP <=> 1-(5'-Phosphoribosyl)-5-formamido-4-imidazolecarboxamide. IMP + H2O <=> 1-(5'-Phosphoribosyl)-5-formamido-4-imidazolecarboxamide (R01127, EC 3.5.4.10). Catalysed by phosphoribosylaminoimidazolecarboxamide formyltransferase / IMP cyclohydrolase: purH (HQ865_01770).
IMP <=> Xanthosine 5'-phosphate. IMP + NAD+ + H2O <=> Xanthosine 5'-phosphate + NADH + H+ (R01130, EC 1.1.1.205). Catalysed by IMP dehydrogenase: guaB (HQ865_10020).
Xanthosine 5'-phosphate <=> Xanthine. Xanthosine 5'-phosphate + Diphosphate <=> Xanthine + 5-Phospho-alpha-D-ribose 1-diphosphate (R02142, EC 2.4.2.8). Catalysed by hypoxanthine phosphoribosyltransferase: hpt (HQ865_22265).
Xanthosine 5'-phosphate <=> Xanthosine. Xanthosine 5'-phosphate + H2O <=> Xanthosine + Orthophosphate (R02719, EC 3.1.3.5). Catalysed by 5'/3'-nucleotidase: surE (HQ865_14665).
Xanthosine <=> Xanthine. Xanthosine + Orthophosphate <=> Xanthine + alpha-D-Ribose 1-phosphate (R02297, EC 2.4.2.1). Catalysed by purine-nucleoside phosphorylase: HQ865_18170.
L-Asparagine <=> L-Aspartate. L-Asparagine + H2O <=> L-Aspartate + Ammonia (R00485, EC 3.5.1.1). Catalysed by L-asparaginase: HQ865_16960.
Sulfate <=> Adenylyl sulfate. ATP + Sulfate <=> Diphosphate + Adenylyl sulfate (R00529, EC 2.7.7.4). Catalysed by sulfate adenylyltransferase subunit 1: HQ865_06710; sulfate adenylyltransferase subunit 2: cysD (HQ865_06705).
L-Asparagine <=> L-Aspartate. ATP + L-Aspartate + L-Glutamine + H2O <=> AMP + Diphosphate + L-Asparagine + L-Glutamate (R00578, EC 6.3.5.4). Catalysed by asparagine synthase (glutamine-hydrolysing): asnB (HQ865_11895).
N-Acetylornithine <=> L-Ornithine. N-Acetylornithine + H2O <=> Acetate + L-Ornithine (R00669, EC 3.5.1.16). Catalysed by acetylornithine deacetylase: HQ865_02315.
Ethanol <=> Acetaldehyde. Ethanol + NADP+ <=> Acetaldehyde + NADPH + H+ (R00746, EC 1.1.1.2). Catalysed by alcohol dehydrogenase (NADP+): HQ865_17780.
Ethanol <=> Acetaldehyde. Ethanol + NAD+ <=> Acetaldehyde + NADH + H+ (R00754, EC 1.1.1.1). Catalysed by S-(hydroxymethyl)glutathione dehydrogenase / alcohol dehydrogenase: HQ865_25175; alcohol dehydrogenase, propanol-preferring: adhP (HQ865_25705).
5-Phosphoribosylamine <=> 5-Phospho-alpha-D-ribose 1-diphosphate. 5-Phosphoribosylamine + Diphosphate + L-Glutamate <=> L-Glutamine + 5-Phospho-alpha-D-ribose 1-diphosphate + H2O (R01072, EC 2.4.2.14). Catalysed by amidophosphoribosyltransferase: HQ865_04930.
L-Leucine <=> 4-Methyl-2-oxopentanoate. L-Leucine + H2O + NAD+ <=> 4-Methyl-2-oxopentanoate + Ammonia + NADH + H+ (R01088, EC 1.4.1.9). Catalysed by leucine dehydrogenase: HQ865_12660.
L-Leucine <=> 4-Methyl-2-oxopentanoate. L-Leucine + 2-Oxoglutarate <=> 4-Methyl-2-oxopentanoate + L-Glutamate (R01090, EC 2.6.1.42). Catalysed by branched-chain amino acid aminotransferase: HQ865_04990, HQ865_18300.
alpha-D-Glucose <=> beta-D-Glucose (R01602, EC 5.1.3.3). Catalysed by aldose 1-epimerase: HQ865_10385, HQ865_14630, HQ865_16305.
beta-D-Glucose <=> beta-D-Glucose 6-phosphate. Polyphosphate + beta-D-Glucose <=> Polyphosphate + beta-D-Glucose 6-phosphate (R02187, EC 2.7.1.63). Catalysed by polyphosphate glucokinase: HQ865_14560.
Apo-[acyl-carrier protein] <=> Acyl-carrier protein. CoA + Apo-[acyl-carrier protein] <=> Adenosine 3',5'-bisphosphate + Acyl-carrier protein (R01625, EC 2.7.8.7). Catalysed by holo-[acyl-carrier protein] synthase: acpS (HQ865_22910).
alpha-D-Glucose <=> alpha-D-Glucose 6-phosphate. Polyphosphate + alpha-D-Glucose <=> Polyphosphate + alpha-D-Glucose 6-phosphate (R02189, EC 2.7.1.63). Catalysed by polyphosphate glucokinase: HQ865_14560.
N-Acetylornithine <=> N-Acetyl-L-glutamate 5-semialdehyde. N-Acetylornithine + 2-Oxoglutarate <=> N-Acetyl-L-glutamate 5-semialdehyde + L-Glutamate (R02283, EC 2.6.1.11). Catalysed by acetylornithine/N-succinyldiaminopimelate aminotransferase: HQ865_02670.
Bilirubin beta-diglucuronide <=> D-Urobilinogen. Bilirubin beta-diglucuronide + 2 H2O + 3 Reduced acceptor <=> D-Urobilinogen + 2 D-Glucuronate + 3 Acceptor (R04979, EC 3.2.1.31). Catalysed by beta-glucuronidase: HQ865_07100.
Prunasin <=> Mandelonitrile. Prunasin + H2O <=> Mandelonitrile + D-Glucose (R02558, EC 3.2.1.21). Catalysed by beta-glucosidase: HQ865_01545, HQ865_03850, HQ865_04370, HQ865_11390, bglX, HQ865_15480; beta-glucosidase: HQ865_05510.
Prunasin <=> Amygdalin. Prunasin + D-Glucose <=> Amygdalin + H2O (R02985, EC 3.2.1.21). Catalysed by beta-glucosidase: HQ865_01545, HQ865_03850, HQ865_04370, HQ865_11390, bglX, HQ865_15480; beta-glucosidase: HQ865_05510.
(S)-3-Hydroxybutanoyl-CoA <=> Crotonoyl-CoA. (S)-3-Hydroxybutanoyl-CoA <=> Crotonoyl-CoA + H2O (R03026, EC 4.2.1.150). Catalysed by short-chain-enoyl-CoA hydratase: HQ865_22230.
5-Phosphoribosylamine <=> 5'-Phosphoribosylglycinamide. ATP + 5-Phosphoribosylamine + Glycine <=> ADP + Orthophosphate + 5'-Phosphoribosylglycinamide (R04144, EC 6.3.4.13). Catalysed by phosphoribosylamine---glycine ligase: purD (HQ865_18135).
5'-Phosphoribosylglycinamide <=> 5'-Phosphoribosyl-N-formylglycinamide. 10-Formyltetrahydrofolate + 5'-Phosphoribosylglycinamide <=> Tetrahydrofolate + 5'-Phosphoribosyl-N-formylglycinamide (R04325, EC 2.1.2.2). Catalysed by phosphoribosylglycinamide formyltransferase 1: purN (HQ865_01755).
5'-Phosphoribosyl-N-formylglycinamide <=> 2-(Formamido)-N1-(5'-phosphoribosyl)acetamidine. ATP + 5'-Phosphoribosyl-N-formylglycinamide + L-Glutamine + H2O <=> ADP + Orthophosphate + 2-(Formamido)-N1-(5'-phosphoribosyl)acetamidine + L-Glutamate (R04463, EC 6.3.5.3). Catalysed by phosphoribosylformylglycinamidine synthase subunit PurS: purS (HQ865_12395); phosphoribosylformylglycinamidine synthase subunit PurQ / glutaminase: purQ; phosphoribosylformylglycinamidine synthase subunit PurL: purL (HQ865_09905).
2-(Formamido)-N1-(5'-phosphoribosyl)acetamidine <=> Aminoimidazole ribotide. ATP + 2-(Formamido)-N1-(5'-phosphoribosyl)acetamidine <=> ADP + Orthophosphate + Aminoimidazole ribotide (R04208, EC 6.3.3.1). Catalysed by phosphoribosylformylglycinamidine cyclo-ligase: HQ865_03170.
Aminoimidazole ribotide <=> 5-Carboxyamino-1-(5-phospho-D-ribosyl)imidazole. ATP + Aminoimidazole ribotide + HCO3- <=> ADP + Orthophosphate + 5-Carboxyamino-1-(5-phospho-D-ribosyl)imidazole (R07404, EC 6.3.4.18). Catalysed by 5-(carboxyamino)imidazole ribonucleotide synthase: HQ865_10675.
5-Carboxyamino-1-(5-phospho-D-ribosyl)imidazole <=> 1-(5-Phospho-D-ribosyl)-5-amino-4-imidazolecarboxylate (R07405, EC 5.4.99.18). Catalysed by 5-(carboxyamino)imidazole ribonucleotide mutase: purE (HQ865_10690).
1-(5-Phospho-D-ribosyl)-5-amino-4-imidazolecarboxylate <=> 1-(5'-Phosphoribosyl)-5-amino-4-(N-succinocarboxamide)-imidazole. ATP + 1-(5-Phospho-D-ribosyl)-5-amino-4-imidazolecarboxylate + L-Aspartate <=> ADP + Orthophosphate + 1-(5'-Phosphoribosyl)-5-amino-4-(N-succinocarboxamide)-imidazole (R04591, EC 6.3.2.6). Catalysed by phosphoribosylaminoimidazole-succinocarboxamide synthase: HQ865_09455.
1-(5'-Phosphoribosyl)-5-amino-4-(N-succinocarboxamide)-imidazole <=> 1-(5'-Phosphoribosyl)-5-amino-4-imidazolecarboxamide. 1-(5'-Phosphoribosyl)-5-amino-4-(N-succinocarboxamide)-imidazole <=> Fumarate + 1-(5'-Phosphoribosyl)-5-amino-4-imidazolecarboxamide (R04559, EC 4.3.2.2). Catalysed by adenylosuccinate lyase: purB (HQ865_05205).
1-(5'-Phosphoribosyl)-5-amino-4-imidazolecarboxamide <=> 1-(5'-Phosphoribosyl)-5-formamido-4-imidazolecarboxamide. 10-Formyltetrahydrofolate + 1-(5'-Phosphoribosyl)-5-amino-4-imidazolecarboxamide <=> Tetrahydrofolate + 1-(5'-Phosphoribosyl)-5-formamido-4-imidazolecarboxamide (R04560, EC 2.1.2.3). Catalysed by phosphoribosylaminoimidazolecarboxamide formyltransferase / IMP cyclohydrolase: purH.
2-Octaprenyl-6-methoxy-1,4-benzoquinone <=> 2-Octaprenyl-3-methyl-6-methoxy-1,4-benzoquinone. 2-Octaprenyl-6-methoxy-1,4-benzoquinone + S-Adenosyl-L-methionine <=> 2-Octaprenyl-3-methyl-6-methoxy-1,4-benzoquinone + S-Adenosyl-L-homocysteine (R04990). Catalysed by demethylmenaquinone methyltransferase / 2-methoxy-6-polyprenyl-1,4-benzoquinol methylase: ubiE.
dTDP-6-deoxy-beta-L-talose <=> dTDP-L-rhamnose (R10279, EC 5.1.3.25). Catalysed by dTDP-L-rhamnose 4-epimerase: HQ865_17405.
D-Fructose <=> D-Fructose 6-phosphate. ATP + D-Fructose <=> ADP + D-Fructose 6-phosphate (R00760, EC 2.7.1.4). Catalysed by fructokinase: HQ865_03200.
Sucrose <=> D-Fructose. Sucrose + H2O <=> D-Fructose + D-Glucose (R00801, EC 3.2.1.20, 3.2.1.26). Catalysed by alpha-glucosidase: HQ865_02620, HQ865_07735, HQ865_14955; beta-fructofuranosidase: HQ865_01890.
(S)-3-Methyl-2-oxopentanoic acid + Enzyme N6-(lipoyl)lysine <=> [Dihydrolipoyllysine-residue (2-methylpropanoyl)transferase] S-(2-methylbutanoyl)dihydrolipoyllysine + CO2 (R04225, EC 1.2.4.4). Catalysed by 2-oxoisovalerate dehydrogenase E1 component: HQ865_24320.
Enzyme N6-(dihydrolipoyl)lysine + NAD+ <=> Enzyme N6-(lipoyl)lysine + NADH + H+ (R07618, EC 1.8.1.4). Catalysed by dihydrolipoyl dehydrogenase: lpdA.

Other genes on the map:
plsX (HQ865_23960): phosphate acyltransferase PlsX [K03621; EC 2.3.1.274]
HQ865_16375: carbon-nitrogen hydrolase [K12251; EC 3.5.1.53]

Modules complete in this genome:
Valine/isoleucine biosynthesis, pyruvate => valine / 2-oxobutanoate => isoleucine (M00019)
Tryptophan biosynthesis, chorismate => tryptophan (M00023)
Histidine biosynthesis, PRPP => histidine (M00026)
Threonine biosynthesis, aspartate => homoserine => threonine (M00018)
Heme biosynthesis, plants and bacteria, glutamate => heme (M00121)
Leucine biosynthesis, 2-oxoisovalerate => 2-oxoisocaproate (M00432)
dTDP-L-Rha biosynthesis, Glc-1P => dTDP-L-Rha (M00793)
